Path2Models BMID000000141959: C5-Branched dibasic acid metabolism
Organism: Hyphomonas neptunium (strain ATCC 15444)
8 reactions and 17 genes.
The model assigns no subsystems; reactions are grouped by the KEGG pathway of their KEGG reaction, so a group may be only a fragment of its pathway. Arrows are two-way because the pipeline did not curate directions.

1. R03898, EC 4.2.1.35
   H2O + citraconate(2-) <=> D-erythro-3-methylmalate(2-)  (intracellular)
   Genes: HNE_0047 or HNE_0052 or HNE_1077 or HNE_1078 or HNE_1476 or HNE_1477

2. (2R,3S)-3-methylmalate:NAD+ oxidoreductase, EC 1.1.1.85, 1.1.1.n5
   NADH(2-) + CO(2) + 2-oxobutanoate <=> D-erythro-3-methylmalate(2-) + NAD(+)  (intracellular)
   Genes: HNE_0056

3. (R)-2-Methylmalate hydro-lyase, EC 4.2.1.35
   H2O + citraconate(2-) <=> D-citramalate(2-)  (intracellular)
   Genes: HNE_0047 or HNE_0052 or HNE_1077 or HNE_1078 or HNE_1476 or HNE_1477

4. pyruvate:pyruvate acetaldehydetransferase (decarboxylating), EC 2.2.1.6, 4.1.3.18
   H(+) + 2 pyruvate <=> CO(2) + 2-acetyllactate  (intracellular)
   Genes: HNE_0449 or HNE_0451 or HNE_2501 or MetaCyc_GI69_2502_MONOMER or MetaCyc_GI69_449_MONOMER or MetaCyc_GI69_451_MONOMER

5. R05076
   H2O + mesaconyl-C1-CoA <=> (2R,3S)-β-methylmalyl-CoA  (intracellular)
   Genes: HNE_3531

6. L-erythro-3-Methylmalyl-CoA glyoxylate-lyase (propanoyl-CoA-forming), EC 4.1.3.24
   glyoxylate + propionyl-CoA(4-) <=> (2R,3S)-β-methylmalyl-CoA  (intracellular)
   Genes: HNE_0078

7. Itaconate:CoA ligase (ADP-forming), EC 6.2.1.5
   CoA + itaconate(2-) + ATP <=> itaconyl-CoA(5-) + ADP + phosphate  (intracellular)
   Genes: HNE_0310 or HNE_0311

8. (3S)-citramalyl-CoA pyruvate-lyase (acetyl-CoA-forming), EC 4.1.3.22, 4.1.3.24, 4.1.3.25
   acetyl-CoA(4-) + pyruvate <=> (3S)-citramalyl-CoA(5-)  (intracellular)
   Genes: HNE_0078

Genes: HNE_0047, HNE_0052, HNE_1077, HNE_1078, HNE_1476, HNE_1477, HNE_0056, HNE_0449, HNE_0451, HNE_2501, MetaCyc_GI69_2502_MONOMER, MetaCyc_GI69_449_MONOMER, MetaCyc_GI69_451_MONOMER, HNE_3531, HNE_0310, HNE_0311, HNE_0078